Purine metabolism in Parahaemophilus parainfluenzae
Subsystem of 729.347 (emmamglass/Bacterial_Pathogens_GENRE_Database), a genome-scale metabolic model of Parahaemophilus parainfluenzae. It holds 84 reactions and 103 genes.
The model file names no subsystems; reactions are grouped by the subsystem or pathway that their identifiers have in BiGG, VMH, KEGG or MetaCyc, so a group may be only a fragment of its pathway.
Gene identifiers with a prefix, such as gbm:Gbem_1629, appear to be sequence matches in KEGG and can belong to other species.

1. Sulfate Adenylyltransferase, EC 2.7.7.4
   PPi + APS => Sulfate + ATP  (cytosol)
   Genes: gbm:Gbem_1629 or nio:NITINOP_1277 or pla:Plav_3064 or mph:MLP_23340 or alus:STSP2_00020 or vta:A2771 or rpe:RPE_1761

2. Adenylylsulfate Kinase, EC 2.7.1.25
   ATP + APS <=> 3-phosphoadenylylsulfate + ADP + H+  (cytosol)
   Genes: nio:NITINOP_1277 or pla:Plav_3064 or alus:STSP2_00020 or rpe:RPE_1761

3. 5-carboxyamino-1-(5-phospho-D-ribosyl)imidazole carboxymutase, EC 5.4.99.18
   5'-Phosphoribosyl-4-carboxy-5-aminoimidazole => 5-phosphoribosyl-5-carboxyaminoimidazole + H+  (cytosol)
   Genes: hpr:PARA_16670

4. Urate,Nadh:Oxygen Oxidoreductase (5-Hydroxyisourate Forming), EC 1.14.13.113
   Urate + NADH + O2 + H+ => 5-Hydroxyisourate + H2O + NAD  (cytosol)
   Genes: kgy:EHF36_08190

5. 2'-Deoxyadenosine 5'-monophosphate phosphohydrolase, EC 3.1.3.5
   dAMP + H2O => Deoxyadenosine + Phosphate  (cytosol)
   Genes: hpr:PARA_19490 or hpr:PARA_07480 or vpn:A21D_00711 or hay:C3V42_06475 or hpr:PARA_12590 or hip:CGSHiEE_04680 or hiw:NTHI477_00146 or bana:BARAN1_0251

6. Gtp Diphosphokinase, EC 2.7.6.5
   ATP + GTP <=> Guanosine 5'-triphosphate,3'-diphosphate + AMP + 2 H+  (cytosol)
   Genes: hpr:PARA_02970 or hpr:PARA_19990

7. Guanosine-5'-Triphosphate,3'-Diphosphate Pyrophosphatase, EC 3.6.1.11, 3.6.1.40
   H2O + Guanosine 5'-triphosphate,3'-diphosphate => Guanosine 3',5'-bis(diphosphate) + Phosphate + H+  (cytosol)
   Genes: tid:Thein_0147 or hpr:PARA_06130 or tav:G4V39_10830 or cthi:THC_1650

8. Guanosine-3',5'-bis(diphosphate) 3'-pyrophosphohydrolase, EC 3.1.7.2
   H2O + Guanosine 3',5'-bis(diphosphate) => PPi + GDP  (cytosol)
   Genes: hpr:PARA_19990

9. 3.6.4.9-RXN, EC 3.6.1.15, 3.6.1.3, 3.6.1.5
   H2O + ATP => ADP + Phosphate + H+  (cytosol)
   Genes: hpr:PARA_03980 or hpr:PARA_10380 or vqi:CCZ37_06415 or gms:SOIL9_02260 or rub:GBA63_18945 or gps:C427_1952 or fpei:C4N17_04665 or mmh:Mmah_1006

10. GTP diphosphohydrolase (diphosphate-forming), EC 3.6.1.19, 3.6.1.8
   H2O + GTP => GMP + PPi + 2 H+  (cytosol)
   Genes: hpr:PARA_03980 or hpr:PARA_03100 or cst:CLOST_0588

11. Guanylate Kinase, EC 2.7.4.8
   ATP + H+ + GMP <=> ADP + GDP  (cytosol)
   Genes: hpr:PARA_20010

12. 5'-AMP nucleotidase, EC 3.1.3.5
   H2O + GMP <=> Guanosine + Phosphate  (cytosol)
   Genes: hpr:PARA_07480 or vpn:A21D_00711 or hay:C3V42_06475 or hpr:PARA_12590 or hip:CGSHiEE_04680 or hiw:NTHI477_00146 or bana:BARAN1_0251

13. ATP Pyrophosphatase, EC 3.6.1.8
   H2O + ATP => PPi + AMP + 2 H+  (cytosol)
   Genes: hpr:PARA_03980

14. GTP:pyruvate 2-O-phosphotransferase, EC 2.7.1.40
   GDP + Phosphoenolpyruvate + H+ <=> Pyruvate + GTP  (cytosol)
   Genes: hpr:PARA_15110

15. dATP:pyruvate O2-phosphotransferase, EC 2.7.1.40
   dGDP + Phosphoenolpyruvate + H+ <=> dGTP + Pyruvate  (cytosol)
   Genes: hpr:PARA_15110

16. dATP:pyruvate 2-O-phosphotransferase, EC 2.7.1.40
   dADP + Phosphoenolpyruvate + H+ <=> dATP + Pyruvate  (cytosol)
   Genes: hpr:PARA_15110

17. Dadp Phosphotransferase, EC 2.7.4.6
   ATP + dADP <=> ADP + dATP  (cytosol)
   Genes: hpr:PARA_02700

18. dGTP triphosphohydrolase, EC 3.1.5.1
   H2O + dGTP <=> Deoxyguanosine + H+ + Triphosphate  (cytosol)
   Genes: hpr:PARA_15850

19. Dgdp Phosphotransferase, EC 2.7.4.6
   ATP + dGDP <=> ADP + dGTP  (cytosol)
   Genes: hpr:PARA_02700

20. 2'-Deoxyguanosine 5'-triphosphate diphosphohydrolase, EC 3.6.1.-, 3.6.1.19
   H2O + dGTP => PPi + 2 H+ + dGMP  (cytosol)
   Genes: hpr:PARA_03100 or cst:CLOST_0588

21. 2'-Deoxyguanosine 5'-monophosphate phosphohydrolase, EC 3.1.3.5
   dGMP + H2O => Deoxyguanosine + Phosphate  (cytosol)
   Genes: hpr:PARA_19490 or hpr:PARA_07480 or vpn:A21D_00711 or hay:C3V42_06475 or hpr:PARA_12590 or hip:CGSHiEE_04680 or hiw:NTHI477_00146 or bana:BARAN1_0251

22. Dgmp Phosphotransferase, EC 2.7.4.12, 2.7.4.8
   ATP + H+ + dGMP <=> ADP + dGDP  (cytosol)
   Genes: hpr:PARA_20010

23. 2'-Deoxyguanosine 5'-diphosphate:oxidized-thioredoxin, EC 1.17.4.1
   GDP + trdrd <=> H2O + dGDP + trdox  (cytosol)
   Genes: hpr:PARA_18220 or hpr:PARA_18200 or abra:BN85316640 or oat:OAN307_c37770

24. 2'-Deoxyadenosine 5'-diphosphate:oxidized-thioredoxin, EC 1.17.4.1
   ADP + trdrd <=> H2O + dADP + trdox  (cytosol)
   Genes: hpr:PARA_18220 or hpr:PARA_18200 or abra:BN85316640 or oat:OAN307_c37770

25. Atp:Damp Phosphotransferase, EC 2.7.4.11, 2.7.4.3
   ATP + H+ + dAMP <=> ADP + dADP  (cytosol)
   Genes: hpr:PARA_01310

26. Hypoxanthine Phosphoribosyltransferase, EC 2.4.2.8
   HYXN + PRPP => PPi + H+ + IMP  (cytosol)
   Genes: hpr:PARA_13060

27. IMP dehydrogenase, EC 1.1.1.205
   IMP + H2O + NAD <=> XMP + NADH + H+  (cytosol)
   Genes: hpr:PARA_13960

28. Gmp Synthetase, EC 6.3.4.1, 6.3.5.2
   ATP + NH3 + XMP => PPi + AMP + 3 H+ + GMP  (cytosol)
   Genes: lsz:JCM16776_0247 or hpr:PARA_13950

29. GMP synthase, EC 6.3.5.2
   H2O + ATP + L-Glutamine + XMP => PPi + AMP + L-Glutamate + 3 H+ + GMP  (cytosol)
   Genes: lsz:JCM16776_0247 or hpr:PARA_13950

30. Xanthosine 5'-Phosphate Phosphohydrolase, EC 3.1.3.5
   H2O + XMP => Xanthosine + Phosphate  (cytosol)
   Genes: hpr:PARA_07480 or vpn:A21D_00711 or hay:C3V42_06475 or hpr:PARA_12590 or hip:CGSHiEE_04680 or hiw:NTHI477_00146 or bana:BARAN1_0251

31. 5'-AMP nucleotidase, EC 3.1.3.5, 3.1.3.99
   H2O + IMP <=> Inosine + Phosphate  (cytosol)
   Genes: hpr:PARA_07480 or vpn:A21D_00711 or hay:C3V42_06475 or hpr:PARA_12590 or hip:CGSHiEE_04680 or hiw:NTHI477_00146 or bana:BARAN1_0251

32. ADENYLOSUCCINATE-SYNTHASE-RXN, EC 6.3.4.4
   GTP + L-Aspartate + IMP => Phosphate + GDP + 2 H+ + Adenylosuccinate  (cytosol)
   Genes: hpr:PARA_14690

33. 6-N-(1,2-dicarboxyethyl)AMP AMP-lyase, EC 4.3.2.2
   Adenylosuccinate <=> AMP + Fumarate  (cytosol)
   Genes: psts:E05_36400 or hpr:PARA_07710

34. 6-N-(1,2-Dicarboxyethyl)Amp Amp-Lyase, EC 4.3.2.2
   SAICAR <=> AICAR + Fumarate  (cytosol)
   Genes: psts:E05_36400 or hpr:PARA_07710

35. 10-Formyltetrahydrofolate:5'-phosphoribosyl-5-amino-4-, EC 2.1.2.3
   10-Formyltetrahydrofolate + AICAR <=> FAICAR + Tetrahydrofolate  (cytosol)
   Genes: hpr:PARA_01660

36. Phosphoribosylglycinamide Formyltransferase, EC 2.1.2.2
   10-Formyltetrahydrofolate + GAR <=> H+ + Tetrahydrofolate + N-Formyl-GAR  (cytosol)
   Genes: hpr:PARA_06080 or hpr:PARA_10540

37. Phosphoribosylformylglycinamidine Synthase, EC 6.3.5.3
   H2O + ATP + L-Glutamine + N-Formyl-GAR => ADP + Phosphate + L-Glutamate + H+ + 5'-Phosphoribosylformylglycinamidine  (cytosol)
   Genes: hpr:PARA_07570

38. Phosphoribosylformylglycinamidine Cyclo-Ligase, EC 6.3.3.1
   5'-Phosphoribosylformylglycinamidine + ATP <=> ADP + Phosphate + H+ + AIR  (cytosol)
   Genes: hpr:PARA_10550

39. 5-Amino-1-(5-Phospho-D-Ribosyl)Imidazole:Carbon-Dioxide Ligase (Adp-Forming), EC 6.3.4.18
   AIR + ATP + H2CO3 => 5-phosphoribosyl-5-carboxyaminoimidazole + ADP + Phosphate + 2 H+  (cytosol)
   Genes: hpr:PARA_16680

40. IMP 1,2-hydrolase (decyclizing), EC 2.1.2.3, 3.5.4.10
   FAICAR => H2O + IMP  (cytosol)
   Genes: hpr:PARA_01660

41. Diphosphate 5-Phospho-Alpha-D-Ribosyltransferase, EC 2.4.2.22, 2.4.2.7, 2.4.2.8
   PRPP + Guanine => PPi + H+ + GMP  (cytosol)
   Genes: hpr:PARA_13060 or syf:Synpcc7942_2454 or hpr:PARA_05510 or hpr:PARA_19050

42. Xmp:Pyrophosphate Phosphoribosyltransferase, EC 2.4.2.22, 2.4.2.8
   XAN + PRPP => PPi + H+ + XMP  (cytosol)
   Genes: hpr:PARA_13060 or hpr:PARA_05510

43. Deoxyadenosine 5'-Triphosphate:Dna Deoxynucleotidyltransferase (Dna-Directed), EC 2.7.7.7
   PPi => dATP  (cytosol)
   Genes: roa:Pd630_LPD05998 or aef:GEV26_02415 or sti:Sthe_0940 or csh:Closa_3063 or lys:LBYS11_00320 or hpr:PARA_00600 or faq:G5B39_08705 or thef:E1B22_03840 or hpr:PARA_13090 or hpr:PARA_05440 or rrd:RradSPS_0202 or hpr:PARA_01820 or hpr:PARA_02350 or hpr:PARA_19040 or tbe:Trebr_2416 or hpr:PARA_05490 or cau:Caur_1621 or hpr:PARA_19790 or hpr:PARA_13650 or mesp:C1M53_11155

44. Deoxyguanosine 5'-Triphosphate:Dna Deoxynucleotidyltransferase (Dna-Directed), EC 2.7.7.7
   PPi => dGTP  (cytosol)
   Genes: roa:Pd630_LPD05998 or aef:GEV26_02415 or sti:Sthe_0940 or csh:Closa_3063 or lys:LBYS11_00320 or hpr:PARA_00600 or faq:G5B39_08705 or thef:E1B22_03840 or hpr:PARA_13090 or hpr:PARA_05440 or rrd:RradSPS_0202 or hpr:PARA_01820 or hpr:PARA_02350 or hpr:PARA_19040 or tbe:Trebr_2416 or hpr:PARA_05490 or cau:Caur_1621 or hpr:PARA_19790 or hpr:PARA_13650 or mesp:C1M53_11155

45. Polyribonucleotide:Phosphate Guanylyltransferase, EC 2.7.7.8
   Phosphate => GDP  (cytosol)
   Genes: caqa:MICH65_0286 or hpr:PARA_01880

46. Polyribonucleotide:Phosphate Adenylyltransferase, EC 2.7.7.8
   Phosphate => ADP  (cytosol)
   Genes: caqa:MICH65_0286 or hpr:PARA_01880

47. AMP polynucleotidylexotransferase, EC 2.7.7.19, 2.7.7.48, 2.7.7.6
   PPi => ATP  (cytosol)
   Genes: hpr:PARA_08260 or coo:CCU_27490 or hpr:PARA_08270 or hpr:PARA_20000 or hpr:PARA_07140

48. Gtp:Rna Guanylyltransferase (Dna-Directed), EC 2.7.7.48, 2.7.7.6
   PPi => GTP  (cytosol)
   Genes: hpr:PARA_08260 or coo:CCU_27490 or hpr:PARA_08270 or hpr:PARA_20000 or hpr:PARA_07140

49. 5'-Nucleotidase, EC 3.1.3.5
   H2O + AMP => Adenosine + Phosphate  (cytosol)
   Genes: hpr:PARA_07480 or vpn:A21D_00711 or hay:C3V42_06475 or hpr:PARA_12590 or hip:CGSHiEE_04680 or hiw:NTHI477_00146 or bana:BARAN1_0251

50. Purine Nucleoside Phosphorylase, EC 2.4.2.1
   Phosphate + Adenosine <=> Adenine + Ribose 1-phosphate  (cytosol)
   Genes: hpr:PARA_07770

51. ADENPRIBOSYLTRAN-RXN, EC 2.4.2.7, 2.4.2.8
   Adenine + PRPP => PPi + AMP + H+  (cytosol)
   Genes: hpr:PARA_13060 or syf:Synpcc7942_2454 or hpr:PARA_19050

52. Deoxyadenosine:orthophosphate ribosyltransferase, EC 2.4.2.1
   Adenine + deoxyribose-1-phosphate => Phosphate + Deoxyadenosine  (cytosol)
   Genes: hpr:PARA_07770

53. Amp Phosphoribohydrolase, EC 3.2.2.4
   H2O + AMP <=> alpha-D-Ribose 5-phosphate + Adenine  (cytosol)
   Genes: mann:GM695_05425

54. Inosine:Phosphate Alpha-D-Ribosyltransferase, EC 2.4.2.1, 2.4.2.15
   HYXN + Ribose 1-phosphate => Phosphate + Inosine  (cytosol)
   Genes: hpr:PARA_07770

55. Xanthosine:Orthophosphate Ribosyltransferase, EC 2.4.2.-, 2.4.2.1
   XAN + Ribose 1-phosphate => Phosphate + Xanthosine  (cytosol)
   Genes: hpr:PARA_07770

56. Purine Nucleoside Phosphorylase, EC 2.4.2.1, 2.4.2.15
   Guanine + Ribose 1-phosphate => Phosphate + Guanosine  (cytosol)
   Genes: hpr:PARA_07770

57. 2',3'-Cyclic GMP 3'-nucleotidohydrolase, EC 3.1.4.16
   2',3'-Cyclic GMP + H2O <=> Gp + H+  (cytosol)
   Genes: vpn:A21D_00711 or hpr:PARA_05640 or hpr:PARA_03910

58. 3'-nucleotidase (GMP), EC 3.1.3.6
   H2O + Gp => Phosphate + Guanosine  (cytosol)
   Genes: vpn:A21D_00711 or hpr:PARA_05640 or hpr:PARA_03910

59. 2',3'-Cyclic AMP 3'-nucleotidohydrolase, EC 3.1.4.16
   2',3'-Cyclic AMP + H2O <=> 3'-AMP + H+  (cytosol)
   Genes: vpn:A21D_00711 or hpr:PARA_05640 or hpr:PARA_03910

60. 3'-Adenosine monophosphate phosphohydrolase, EC 3.1.3.6
   H2O + 3'-AMP => Phosphate + Adenosine  (cytosol)
   Genes: vpn:A21D_00711 or hpr:PARA_05640 or hpr:PARA_03910

61. Adenylate Cyclase, Nucleus, EC 4.6.1.1
   ATP => cAMP + PPi + H+  (cytosol)
   Genes: dfe:Dfer_0962 or hpr:PARA_04950 or oni:Osc7112_5017 or lfs:HFV01_24045 or arp:NIES39_E02730

62. Adenosine 3',5'-Phosphate 5'-Nucleotidohydrolase, Nucleus, EC 3.1.4.17, 3.1.4.53
   H2O + cAMP => AMP + H+  (cytosol)
   Genes: hpr:PARA_13190

63. Guanylate Cyclase, Nucleus, EC 4.6.1.1, 4.6.1.2
   GTP => cGMP + PPi + H+  (cytosol)
   Genes: dfe:Dfer_0962 or hpr:PARA_04950 or oni:Osc7112_5017 or lfs:HFV01_24045 or arp:NIES39_E02730

64. Deoxyguanosine:orthophosphate ribosyltransferase, EC 2.4.2.1, 2.4.2.4
   Guanine + deoxyribose-1-phosphate => Phosphate + Deoxyguanosine  (cytosol)
   Genes: hpr:PARA_07770

65. Deoxyinosine:orthophosphate ribosyltransferase, EC 2.4.2.1, 2.4.2.4
   HYXN + deoxyribose-1-phosphate => Deoxyinosine + Phosphate  (cytosol)
   Genes: hpr:PARA_07770

66. ATP:IDP phosphotransferase, EC 2.7.4.6
   IDP + ATP <=> ADP + ITP  (cytosol)
   Genes: hpr:PARA_02700

67. Inosine 5'-triphosphate pyrophosphohydrolase, EC 3.6.1.-, 3.6.1.19, 3.6.1.8
   ITP + H2O => PPi + 2 H+ + IMP  (cytosol)
   Genes: hpr:PARA_03980 or hpr:PARA_03100 or cst:CLOST_0588

68. ATP:ADP phosphatransferase
   =>
   Genes: hpr:PARA_02700 Closed in the default model.

69. Gdp Phosphotransferase, EC 2.7.4.6
   ATP + GDP <=> ADP + GTP  (cytosol)
   Genes: hpr:PARA_02700

70. Atp:Didp Phosphotransferase, EC 2.7.4.6
   dIDP + ATP <=> dITP + ADP  (cytosol)
   Genes: hpr:PARA_02700

71. 2'-Deoxyinosine-5'-triphosphate pyrophosphohydrolase, EC 3.6.1.-, 3.6.1.19
   H2O + dITP => dIMP + PPi + 2 H+  (cytosol)
   Genes: hpr:PARA_03100 or cst:CLOST_0588

72. 1-(5'-Phosphoribosyl)-5-Amino-4-Imidazolecarboxamide:Pyrophosphate Phosphoribosyltransferase, EC 2.4.2.7
   5-Amino-4-imidazolecarboxyamide + PRPP => AICAR + PPi + H+  (cytosol)
   Genes: syf:Synpcc7942_2454 or hpr:PARA_19050

73. Phosphoribosylaminoimidazole-Succinocarboxamide Synthetase, EC 6.3.2.6
   ATP + L-Aspartate + 5'-Phosphoribosyl-4-carboxy-5-aminoimidazole => ADP + Phosphate + 2 H+ + SAICAR  (cytosol)
   Genes: hpr:PARA_19180

74. P1,P4-Bis(5'-nucleosyl)-tetraphosphate nucleotidohydrolase, EC 3.6.1.17
   XppppX + H2O => H+ + XMP + XTP  (cytosol)
   Genes: tne:Tneu_1993

75. XTP pyrophosphohydrolase, EC 3.6.1.-, 3.6.1.19, 3.6.1.66
   XTP + H2O => PPi + 2 H+ + XMP  (cytosol)
   Genes: hpr:PARA_03100 or cst:CLOST_0588

76. Bis(5'-Nucleosyl)-Tetraphosphatase (Asymmetrical), EC 3.6.1.17
   GppppG + H2O => GTP + H+ + GMP  (cytosol)
   Genes: tne:Tneu_1993

77. Adenylokinase, EC 2.7.4.3
   ATP + AMP + H+ <=> 2 ADP  (cytosol)
   Genes: hpr:PARA_01310

78. Glutamine Ribosylpyrophosphate 5-Phosphate Amidotransferase, EC 2.4.2.14
   H2O + L-Glutamine + PRPP => PPi + L-Glutamate + H+ + 5-Phosphoribosylamine  (cytosol)
   Genes: hpr:PARA_17210

79. Phosphoribosylglycinamide Synthetase, EC 6.3.4.13
   5-Phosphoribosylamine + ATP + Glycine => ADP + Phosphate + H+ + GAR  (cytosol)
   Genes: hpr:PARA_01650

80. APS:ATP adenylyltransferase, EC 2.7.7.53
   ATP + APS => Sulfate + H+ + AppppA  (cytosol)
   Genes: pfi:PFC_04760

81. Bis(5'-Nucleosyl)-Tetraphosphatase (Symmetrical), EC 3.6.1.41
   AppppA + H2O <=> 2 ADP  (cytosol)
   Genes: hie:R2846_0032

82. P1,P4-Bis(5'-Adenosyl)-Tetraphosphate Adenylohydrolase, EC 3.6.1.17, 3.6.1.61
   H2O + AppppA <=> ATP + AMP + H+  (cytosol)
   Genes: tne:Tneu_1993

83. ADP:ATP adenylyltransferase, EC 2.7.7.53
   ATP + ADP => Phosphate + H+ + AppppA  (cytosol)
   Genes: pfi:PFC_04760

84. Adp-Ribose Pyrophosphatase, EC 3.6.1.-, 3.6.1.13, 3.6.1.21
   ADPribose + H2O => AMP + 2 H+ + ribose-5-phosphate  (cytosol)
   Genes: hpr:PARA_13180 or hpr:PARA_07360

Genes: gbm:Gbem_1629, nio:NITINOP_1277, pla:Plav_3064, mph:MLP_23340, alus:STSP2_00020, vta:A2771, rpe:RPE_1761, hpr:PARA_13960, hpr:PARA_16670, hpr:PARA_16680, kgy:EHF36_08190, hpr:PARA_06080, hpr:PARA_10540, hpr:PARA_19490, hpr:PARA_07480, vpn:A21D_00711, hay:C3V42_06475, hpr:PARA_12590, hip:CGSHiEE_04680, hiw:NTHI477_00146, bana:BARAN1_0251, hpr:PARA_02970, hpr:PARA_19990, hpr:PARA_03980, hpr:PARA_10380, vqi:CCZ37_06415, gms:SOIL9_02260, rub:GBA63_18945, gps:C427_1952, fpei:C4N17_04665, mmh:Mmah_1006, hpr:PARA_03100, cst:CLOST_0588, hpr:PARA_15110, hpr:PARA_13060, syf:Synpcc7942_2454, hpr:PARA_19050, hpr:PARA_05510, hpr:PARA_20010, hpr:PARA_15850, lsz:JCM16776_0247, hpr:PARA_13950, roa:Pd630_LPD05998, aef:GEV26_02415, sti:Sthe_0940, csh:Closa_3063, lys:LBYS11_00320, hpr:PARA_00600, faq:G5B39_08705, thef:E1B22_03840, hpr:PARA_13090, hpr:PARA_05440, rrd:RradSPS_0202, hpr:PARA_01820, hpr:PARA_02350, hpr:PARA_19040, tbe:Trebr_2416, hpr:PARA_05490, cau:Caur_1621, hpr:PARA_19790, hpr:PARA_13650, mesp:C1M53_11155, caqa:MICH65_0286, hpr:PARA_01880, hpr:PARA_10550, hpr:PARA_08260, coo:CCU_27490, hpr:PARA_08270, hpr:PARA_20000, hpr:PARA_07140, hpr:PARA_18220, hpr:PARA_18200, abra:BN85316640, oat:OAN307_c37770, psts:E05_36400, hpr:PARA_07710, hpr:PARA_07570, hpr:PARA_05640, hpr:PARA_03910, tid:Thein_0147, hpr:PARA_06130, tav:G4V39_10830, cthi:THC_1650, dfe:Dfer_0962, hpr:PARA_04950, oni:Osc7112_5017, lfs:HFV01_24045, arp:NIES39_E02730, hpr:PARA_07770, hpr:PARA_02700, hpr:PARA_01660, mann:GM695_05425, hpr:PARA_19180, hie:R2846_0032, hpr:PARA_01650, tne:Tneu_1993, hpr:PARA_13190, hpr:PARA_01310, hpr:PARA_17210, hpr:PARA_14690, pfi:PFC_04760, hpr:PARA_13180, hpr:PARA_07360